A KEGG organism pathway
Organism: Rhodopseudomonas palustris CGA009 (Prokaryotes > Bacteria > Alphaproteobacteria > Rhodopseudomonas)
Derived from the reference map by orthology, which does not show that the pathway is active here.

Interactions and regulation (reference wiring, genes placed by orthology)
- TX73_001835 [ptsH] activates TX73_001840 [manXa] by phosphorylation.
- TX73_001840 [manXa] is linked to D-Mannose 6-phosphate (relation type not given).
- D-Mannose is linked to TX73_001840 [manXa] (relation type not given).
- Nitrogen is linked to ptsN/TX73_015540 [ptsN] (relation type not given).

Genes
- TX73_001835: HPr family phosphocarrier protein [K02784]
- TX73_001840: PTS sugar transporter subunit IIA [K02793; EC 2.7.1.191]
- ptsP (TX73_003130): phosphoenolpyruvate--protein phosphotransferase [K08484; EC 2.7.3.9]
- ptsN (TX73_000270): PTS IIA-like nitrogen regulatory protein PtsN [K02806; EC 2.7.1.-]
- TX73_015540: PTS sugar transporter subunit IIA [K02806; EC 2.7.1.-]

The pathway described above: Phosphotransferase system (PTS) - Rhodopseudomonas palustris CGA009
KEGG pathway rpa02060
Class: Environmental Information Processing > Membrane transport

The phosphoenolpyruvate (PEP)-dependent phosphotransferase system (PTS) is a major mechanism used by bacteria for uptake of carbohydrates, particularly hexoses, hexitols, and disaccharides, where the source of energy is from PEP. The PTS consists of two general components, enzyme I (EI) and histidine phosphocarrier protein (HPr), and of membrane-bound sugar specific permeases (enzymes II). Each enzyme II (EII) complex consists of one or two hydrophobic integral membrane domains (domains C and D) and two hydrophilic domains (domains A and B). EII complexes may exist as distinct proteins or as a single multidomain protein. The PTS catalyzes the uptake of carbohydrates and their conversion into their respective phosphoesters during transport. There are four successive phosphoryl transfers in the PTS. Initial autophosphorylation of EI, using PEP as a substrate, is followed by transfer of the phosphoryl group from EI to HPr. EIIA catalyzes the self-phosphoryl transfer from HPr after which the phosphoryl group is transferred to histidine or cysteine residues of EIIB. The sugar is transported through the membrane-bound EIIC and is phosphorylated by the appropriate sugar-specific EIIB.
